A KEGG organism pathway
Organism: Brachyspira hyodysenteriae JR80 (Prokaryotes > Bacteria > Spirochaetota > Brachyspira)
Derived from the reference map by orthology, which does not show that the pathway is active here.
Only part of this genome's gene assignments is listed here.

Reaction sequence 1 (genes listed for only part of it)
(1) D-Fructose 6-phosphate + D-Glyceraldehyde 3-phosphate <=> D-Erythrose 4-phosphate + D-Xylulose 5-phosphate (R01067, EC 2.2.1.1). Catalysed by transketolase: JR80WH_002551.
(2) D-Erythrose 4-phosphate + D-Fructose 6-phosphate <=> Sedoheptulose 7-phosphate + D-Glyceraldehyde 3-phosphate. Sedoheptulose 7-phosphate + D-Glyceraldehyde 3-phosphate <=> D-Erythrose 4-phosphate + D-Fructose 6-phosphate (R08575, EC 2.2.1.2). Catalysed by transaldolase: fsa (JR80WH_001786).
(3) Sedoheptulose 7-phosphate + D-Glyceraldehyde 3-phosphate <=> D-Ribose 5-phosphate + D-Xylulose 5-phosphate (R01641, EC 2.2.1.1). Catalysed by transketolase: JR80WH_002551.
(4) D-Xylulose 5-phosphate <=> D-Ribulose 5-phosphate. Reaction R01529.
(5) D-Ribulose 5-phosphate <=> D-Ribose 5-phosphate. D-Ribose 5-phosphate <=> D-Ribulose 5-phosphate (R01056, EC 5.3.1.6). Catalysed by ribose 5-phosphate isomerase B: rpiB (JR80WH_000800).

Reaction sequence 2 (genes listed for only part of it)
(1) CO2 + D-Ribulose 1,5-bisphosphate <=> 3-Phospho-D-glycerate. Reaction R00024.
(2) 3-Phospho-D-glycerate <=> 3-Phospho-D-glyceroyl phosphate. ATP + 3-Phospho-D-glycerate <=> ADP + 3-Phospho-D-glyceroyl phosphate (R01512, EC 2.7.2.3). Catalysed by phosphoglycerate kinase: pgk (JR80WH_001441).
(3) 3-Phospho-D-glyceroyl phosphate <=> D-Glyceraldehyde 3-phosphate. D-Glyceraldehyde 3-phosphate + Orthophosphate + NAD+ <=> 3-Phospho-D-glyceroyl phosphate + NADH + H+ (R01061, EC 1.2.1.12). Catalysed by glyceraldehyde 3-phosphate dehydrogenase (phosphorylating): gap (JR80WH_001442).
(4) D-Glyceraldehyde 3-phosphate <=> Glycerone phosphate (R01015, EC 5.3.1.1). Catalysed by triosephosphate isomerase (TIM): tpiA (JR80WH_001005).
(5) D-Glyceraldehyde 3-phosphate + Glycerone phosphate <=> D-Fructose 1,6-bisphosphate. Reaction R01068.
(6) D-Fructose 1,6-bisphosphate <=> D-Fructose 6-phosphate. D-Fructose 1,6-bisphosphate + H2O <=> D-Fructose 6-phosphate + Orthophosphate (R00762, EC 3.1.3.11). Catalysed by fructose-1,6-bisphosphatase III: JR80WH_001476.
(7) D-Fructose 6-phosphate + D-Glyceraldehyde 3-phosphate <=> D-Erythrose 4-phosphate + D-Xylulose 5-phosphate. Reaction R01067 (JR80WH_002551), as in step 1 of reaction sequence 1.
(8) D-Erythrose 4-phosphate + Glycerone phosphate <=> Sedoheptulose 1,7-bisphosphate. Reaction R01829.
(9) From the product of step 7: D-Erythrose 4-phosphate + D-Fructose 6-phosphate <=> Sedoheptulose 7-phosphate + D-Glyceraldehyde 3-phosphate. Reaction R08575 (fsa), as in step 2 of reaction sequence 1.
(10) From the product of step 8: Sedoheptulose 1,7-bisphosphate <=> Sedoheptulose 7-phosphate. Reaction R01845.
(11) Sedoheptulose 7-phosphate + D-Glyceraldehyde 3-phosphate <=> D-Ribose 5-phosphate + D-Xylulose 5-phosphate. Reaction R01641 (JR80WH_002551), as in step 3 of reaction sequence 1.
(12) D-Ribose 5-phosphate <=> D-Ribulose 5-phosphate. Reaction R01056 (rpiB), as in step 5 of reaction sequence 1.
(13) From the product of step 11: D-Xylulose 5-phosphate <=> D-Ribulose 5-phosphate. Reaction R01529.
(14) D-Ribulose 5-phosphate <=> D-Ribulose 1,5-bisphosphate. Reaction R01523.

Further reactions
* Acetyl-CoA <=> Pyruvate. 2 Reduced ferredoxin + Acetyl-CoA + CO2 + 2 H+ <=> 2 Oxidized ferredoxin + Pyruvate + CoA (R01196, EC 1.2.7.1, 1.2.7.11). Catalysed by pyruvate ferredoxin oxidoreductase alpha subunit: JR80WH_001754; 2-oxoglutarate/2-oxoacid ferredoxin oxidoreductase subunit beta: JR80WH_001762.
* Succinyl-CoA <=> 2-Oxoglutarate. 2 Reduced ferredoxin + Succinyl-CoA + CO2 + 2 H+ <=> 2 Oxidized ferredoxin + 2-Oxoglutarate + CoA (R01197, EC 1.2.7.11, 1.2.7.3). Catalysed by 2-oxoglutarate/2-oxoacid ferredoxin oxidoreductase subunit beta: JR80WH_001762.
* 2-Oxoglutarate <=> L-Glutamate. L-Glutamate + NADP+ + H2O <=> 2-Oxoglutarate + Ammonia + NADPH + H+ (R00248, EC 1.4.1.13, 1.4.1.4). Catalysed by glutamate dehydrogenase (NADP+): gdhA (JR80WH_002602); glutamate synthase (NADPH) small chain: gltA (JR80WH_000988).
* Glycine <=> L-Serine. 5,10-Methylenetetrahydrofolate + Glycine + H2O <=> Tetrahydrofolate + L-Serine (R00945, EC 2.1.2.1). Catalysed by glycine hydroxymethyltransferase: glyA (JR80WH_002187).
* 2-Phospho-D-glycerate <=> Phosphoenolpyruvate. 2-Phospho-D-glycerate <=> Phosphoenolpyruvate + H2O (R00658, EC 4.2.1.11). Catalysed by enolase 1/2/3: eno (JR80WH_001705).
* Acetyl phosphate <=> Acetyl-CoA. Acetyl-CoA + Orthophosphate <=> CoA + Acetyl phosphate (R00230, EC 2.3.1.8). Catalysed by phosphate acetyltransferase: pta (JR80WH_000089).
* D-Galacturonate <=> D-Tagaturonate (R01983, EC 5.3.1.12). Catalysed by glucuronate isomerase: uxaC (JR80WH_002051).
* D-Fructose 6-phosphate <=> D-Fructose 1,6-bisphosphate. ATP + D-Fructose 6-phosphate <=> ADP + D-Fructose 1,6-bisphosphate (R00756, EC 2.7.1.11). Catalysed by 6-phosphofructokinase 1: pfkA (JR80WH_002262).
* Pyruvate <=> Phosphoenolpyruvate. ATP + Pyruvate <=> ADP + Phosphoenolpyruvate (R00200, EC 2.7.1.40). Catalysed by pyruvate kinase: pyk (JR80WH_002474).
* L-Glutamate <=> L-Glutamine. 2 L-Glutamate + NADP+ <=> L-Glutamine + 2-Oxoglutarate + NADPH + H+ (R00114, EC 1.4.1.13). Catalysed by glutamate synthase (NADPH) small chain: gltA.
* 3-Phospho-D-glycerate <=> 3-Phosphonooxypyruvate. 3-Phospho-D-glycerate + NAD+ <=> 3-Phosphonooxypyruvate + NADH + H+ (R01513, EC 1.1.1.95). Catalysed by D-3-phosphoglycerate dehydrogenase / 2-oxoglutarate reductase: serA (JR80WH_000343).
* D-Ribose 5-phosphate <=> 5-Phospho-alpha-D-ribose 1-diphosphate. ATP + D-Ribose 5-phosphate <=> AMP + 5-Phospho-alpha-D-ribose 1-diphosphate (R01049, EC 2.7.6.1). Catalysed by ribose-phosphate pyrophosphokinase: JR80WH_002298.
* Glutaconyl-1-CoA <=> Crotonoyl-CoA. Glutaconyl-1-CoA <=> Crotonoyl-CoA + CO2 (R03028, EC 1.3.8.6, 7.2.4.5). Catalysed by carboxybiotin decarboxylase: JR80WH_000165.
* L-Serine <=> O-Acetyl-L-serine. L-Serine + Acetyl-CoA <=> O-Acetyl-L-serine + CoA (R00586, EC 2.3.1.30). Catalysed by serine O-acetyltransferase: epsC (JR80WH_000301).
* L-Serine <=> 5,10-Methylenetetrahydromethanopterin. L-Serine + 5,6,7,8-Tetrahydromethanopterin <=> 5,10-Methylenetetrahydromethanopterin + Glycine + H2O (R09099, EC 2.1.2.1). Catalysed by glycine hydroxymethyltransferase: glyA.
* 2-Phospho-D-glycerate <=> 3-Phospho-D-glycerate (R01518, EC 5.4.2.11). Catalysed by 2,3-bisphosphoglycerate-dependent phosphoglycerate mutase: gpmA (JR80WH_001700).
* L-Aspartate 4-semialdehyde <=> (2S,4S)-4-Hydroxy-2,3,4,5-tetrahydrodipicolinate. L-Aspartate 4-semialdehyde + Pyruvate <=> (2S,4S)-4-Hydroxy-2,3,4,5-tetrahydrodipicolinate + H2O (R10147, EC 4.3.3.7). Catalysed by 4-hydroxy-tetrahydrodipicolinate synthase: dapA (JR80WH_001154).
* Carbamoyl phosphate <=> Ammonia + CO2. ATP + Ammonia + HCO3- <=> ADP + Carbamoyl phosphate + H2O (R00150, EC 2.7.2.2). Catalysed by carbamate kinase: arcC (JR80WH_002522).
* O-Phospho-L-serine <=> L-Serine. O-Phospho-L-serine + H2O <=> L-Serine + Orthophosphate (R00582, EC 3.1.3.3). Catalysed by phosphoserine phosphatase: serB (JR80WH_000342).
* Ethanol <=> Acetaldehyde. Ethanol + NADP+ <=> Acetaldehyde + NADPH + H+ (R00746, EC 1.1.1.2). Catalysed by alcohol dehydrogenase (NADP+): JR80WH_002069.
* Butanoyl-CoA <=> Crotonoyl-CoA. Butanoyl-CoA + NAD+ <=> Crotonoyl-CoA + NADH + H+ (R01171, EC 1.3.1.44). Catalysed by enoyl-[acyl-carrier protein] reductase / trans-2-enoyl-CoA reductase (NAD+): fabV (JR80WH_001832).
* D-Glucuronate <=> D-Fructuronate (R01482, EC 5.3.1.12). Catalysed by glucuronate isomerase: uxaC.
* L-Homoserine <=> O-Phospho-L-homoserine. ATP + L-Homoserine <=> ADP + O-Phospho-L-homoserine (R01771, EC 2.7.1.39). Catalysed by homoserine kinase: thrB (JR80WH_000385).
* O-Phospho-L-homoserine <=> L-Threonine. O-Phospho-L-homoserine + H2O <=> L-Threonine + Orthophosphate (R01466, EC 4.2.3.1). Catalysed by threonine synthase: thrC (JR80WH_000386).
* L-Homoserine <=> O-Succinyl-L-homoserine. Succinyl-CoA + L-Homoserine <=> CoA + O-Succinyl-L-homoserine (R01777, EC 2.3.1.46). Catalysed by homoserine O-acetyltransferase/O-succinyltransferase: JR80WH_001272.
* LL-2,6-Diaminoheptanedioate <=> meso-2,6-Diaminoheptanedioate (R02735, EC 5.1.1.7). Catalysed by diaminopimelate epimerase: dapF (JR80WH_000687).
* meso-2,6-Diaminoheptanedioate <=> L-Lysine. meso-2,6-Diaminoheptanedioate <=> L-Lysine + CO2 (R00451, EC 4.1.1.20). Catalysed by diaminopimelate decarboxylase: lysA (JR80WH_000702).
* D-Allose 6-phosphate <=> D-Allulose 6-phosphate (R09030, EC 5.3.1.6). Catalysed by ribose 5-phosphate isomerase B: rpiB.
* 2,3,4,5-Tetrahydrodipicolinate <=> (2S,4S)-4-Hydroxy-2,3,4,5-tetrahydrodipicolinate. 2,3,4,5-Tetrahydrodipicolinate + NAD+ + H2O <=> (2S,4S)-4-Hydroxy-2,3,4,5-tetrahydrodipicolinate + NADH + H+ (R04198, EC 1.17.1.8). Catalysed by 4-hydroxy-tetrahydrodipicolinate reductase: dapB (JR80WH_001153).
* 2,3,4,5-Tetrahydrodipicolinate <=> (2S,4S)-4-Hydroxy-2,3,4,5-tetrahydrodipicolinate. 2,3,4,5-Tetrahydrodipicolinate + NADP+ + H2O <=> (2S,4S)-4-Hydroxy-2,3,4,5-tetrahydrodipicolinate + NADPH + H+ (R04199, EC 1.17.1.8). Catalysed by 4-hydroxy-tetrahydrodipicolinate reductase: dapB.
* 2,4-Diamino-6-nitrotoluene <=> 2,4-Diamino-6-hydroxylaminotoluene (R08034, EC 1.2.7.1). Catalysed by pyruvate ferredoxin oxidoreductase alpha subunit: JR80WH_001754.

Other genes on the map
* JR80WH_001914: cupin domain-containing protein [K26933; EC 4.2.99.25]

This pathway is Microbial metabolism in diverse environments - Brachyspira hyodysenteriae JR80.
KEGG pathway bhyj01120
Class: Pathway map

Modules complete in this genome
* Pentose phosphate pathway, non-oxidative phase, fructose-6P => ribose-5P (M00007)
* Phosphate acetyltransferase-acetate kinase pathway, acetyl-CoA => acetate (M00579)
